A KEGG organism pathway
Organism: Sulfitobacter sp. S190 (Prokaryotes > Bacteria > Alphaproteobacteria > Sulfitobacter)
The steps and any description are KEGG's general ones. This genome's genes are matched to them by orthology.
Only part of this genome's gene assignments is listed here.

Reaction sequence 1:
(1) Pyruvate => (S)-2-Acetolactate. (S)-2-Acetolactate + CO2 <=> 2 Pyruvate (R00226, EC 2.2.1.6). Catalysed by acetolactate synthase I/II/III large subunit: K3756_08370, K3756_09390, K3756_13200, K3756_18565; acetolactate synthase I/III small subunit: ilvN (K3756_09395).
(2) (S)-2-Acetolactate <=> 3-Hydroxy-3-methyl-2-oxobutanoic acid (R05071, EC 1.1.1.86). Catalysed by ketol-acid reductoisomerase: ilvC (K3756_11835).
(3) 3-Hydroxy-3-methyl-2-oxobutanoic acid <=> (R)-2,3-Dihydroxy-3-methylbutanoate. (R)-2,3-Dihydroxy-3-methylbutanoate + NADP+ <=> 3-Hydroxy-3-methyl-2-oxobutanoic acid + NADPH + H+ (R04440, EC 1.1.1.86). Catalysed by ketol-acid reductoisomerase: ilvC.
Alternative to steps 2-3: (S)-2-Acetolactate => (R)-2,3-Dihydroxy-3-methylbutanoate. (R)-2,3-Dihydroxy-3-methylbutanoate + NADP+ <=> (S)-2-Acetolactate + NADPH + H+ (R04439, EC 1.1.1.86). Catalysed by ketol-acid reductoisomerase: ilvC.
(4) (R)-2,3-Dihydroxy-3-methylbutanoate => 3-Methyl-2-oxobutanoic acid. (R)-2,3-Dihydroxy-3-methylbutanoate <=> 3-Methyl-2-oxobutanoic acid + H2O (R04441, EC 4.2.1.9). Catalysed by dihydroxy-acid dehydratase: ilvD (K3756_16775).
(5) 3-Methyl-2-oxobutanoic acid => L-Valine. L-Valine + 2-Oxoglutarate <=> 3-Methyl-2-oxobutanoic acid + L-Glutamate (R01214, EC 2.6.1.42). Catalysed by branched-chain amino acid aminotransferase: K3756_00840, K3756_06370, K3756_13300.
(6) New starting compound: 2-Oxobutanoate => (S)-2-Aceto-2-hydroxybutanoate. Pyruvate + 2-Oxobutanoate <=> (S)-2-Aceto-2-hydroxybutanoate + CO2 (R08648, EC 2.2.1.6). Catalysed by acetolactate synthase I/II/III large subunit: K3756_08370, K3756_09390, K3756_13200, K3756_18565; acetolactate synthase I/III small subunit: ilvN.
(7) (S)-2-Aceto-2-hydroxybutanoate <=> (R)-3-Hydroxy-3-methyl-2-oxopentanoate (R05069, EC 1.1.1.86). Catalysed by ketol-acid reductoisomerase: ilvC.
(8) (R)-3-Hydroxy-3-methyl-2-oxopentanoate <=> (R)-2,3-Dihydroxy-3-methylpentanoate. (R)-2,3-Dihydroxy-3-methylpentanoate + NADP+ <=> (R)-3-Hydroxy-3-methyl-2-oxopentanoate + NADPH + H+ (R05068, EC 1.1.1.86). Catalysed by ketol-acid reductoisomerase: ilvC.
(9) (R)-2,3-Dihydroxy-3-methylpentanoate => (S)-3-Methyl-2-oxopentanoic acid. (R)-2,3-Dihydroxy-3-methylpentanoate <=> (S)-3-Methyl-2-oxopentanoic acid + H2O (R05070, EC 4.2.1.9). Catalysed by dihydroxy-acid dehydratase: ilvD.
(10) (S)-3-Methyl-2-oxopentanoic acid => L-Isoleucine. L-Isoleucine + 2-Oxoglutarate <=> (S)-3-Methyl-2-oxopentanoic acid + L-Glutamate (R02199, EC 2.6.1.42). Catalysed by branched-chain amino acid aminotransferase: K3756_00840, K3756_06370, K3756_13300.

Reaction sequence 2:
(1) 3-Methyl-2-oxobutanoic acid + Acetyl-CoA => alpha-Isopropylmalate. alpha-Isopropylmalate + CoA <=> Acetyl-CoA + 3-Methyl-2-oxobutanoic acid + H2O (R01213, EC 2.3.3.13). Catalysed by 2-isopropylmalate synthase: cimA (K3756_07445), K3756_15585.
(2) alpha-Isopropylmalate <=> (2R,3S)-3-Isopropylmalate. alpha-Isopropylmalate <=> 2-Isopropylmaleate + H2O (R03968, EC 4.2.1.33). Catalysed by 3-isopropylmalate/(R)-2-methylmalate dehydratase large subunit: leuC (K3756_01250), leuC (K3756_17935); 3-isopropylmalate/(R)-2-methylmalate dehydratase small subunit: leuD (K3756_01245), leuD (K3756_17940). Then: (2R,3S)-3-Isopropylmalate <=> 2-Isopropylmaleate + H2O (R04001, EC 4.2.1.33). Catalysed by 3-isopropylmalate/(R)-2-methylmalate dehydratase large subunit: leuC; 3-isopropylmalate/(R)-2-methylmalate dehydratase small subunit: leuD.
(3) (2R,3S)-3-Isopropylmalate => 4-Methyl-2-oxopentanoate. (2R,3S)-3-Isopropylmalate + NAD+ <=> (2S)-2-Isopropyl-3-oxosuccinate + NADH + H+ (R04426, EC 1.1.1.85). Catalysed by 3-isopropylmalate dehydrogenase: leuB (K3756_01230). Then: 4-Methyl-2-oxopentanoate + CO2 <=> (2S)-2-Isopropyl-3-oxosuccinate (R01652). Non-enzymatic.

Reaction sequence 3 (genes listed for only part of it):
(1) Pyruvate => (R)-2-Methylmalate. Reaction R07399.
(2) (R)-2-Methylmalate => 2-Methylmaleate. (R)-2-Methylmalate <=> 2-Methylmaleate + H2O (R03896, EC 4.2.1.35). Catalysed by 3-isopropylmalate/(R)-2-methylmalate dehydratase large subunit: leuC; 3-isopropylmalate/(R)-2-methylmalate dehydratase small subunit: leuD.
(3) 2-Methylmaleate => D-erythro-3-Methylmalate. 2-Methylmaleate + H2O <=> D-erythro-3-Methylmalate (R03898, EC 4.2.1.35). Catalysed by 3-isopropylmalate/(R)-2-methylmalate dehydratase large subunit: leuC; 3-isopropylmalate/(R)-2-methylmalate dehydratase small subunit: leuD.
(4) D-erythro-3-Methylmalate => 2-Oxobutanoate. 2-Oxobutanoate + CO2 + NADH + H+ <=> D-erythro-3-Methylmalate + NAD+ (R00994, EC 1.1.1.85). Catalysed by 3-isopropylmalate dehydrogenase: leuB.

Further reactions:
L-Threonine => 2-Oxobutanoate. L-Threonine <=> 2-Oxobutanoate + Ammonia (R00996, EC 4.3.1.19). Catalysed by threonine dehydratase: ilvA (K3756_00320), K3756_04425, K3756_16140.
L-Leucine <=> 4-Methyl-2-oxopentanoate. L-Leucine + 2-Oxoglutarate <=> 4-Methyl-2-oxopentanoate + L-Glutamate (R01090, EC 2.6.1.42). Catalysed by branched-chain amino acid aminotransferase: K3756_00840, K3756_06370, K3756_13300.

The pathway described above: Valine, leucine and isoleucine biosynthesis - Sulfitobacter sp. S190
KEGG pathway susq00290
Class: Metabolism > Amino acid metabolism

Modules complete in this genome:
Valine/isoleucine biosynthesis, pyruvate => valine / 2-oxobutanoate => isoleucine (M00019)
Isoleucine biosynthesis, threonine => 2-oxobutanoate => isoleucine (M00570)
Leucine biosynthesis, 2-oxoisovalerate => 2-oxoisocaproate (M00432)
